2702.92 (emmamglass/bacterialvaginosis_interactions): Selenocompound metabolism
Organism: Gardnerella vaginalis
4 reactions and 11 genes.
The model file names no subsystems; reactions are grouped by the subsystem or pathway that their identifiers have in BiGG, VMH, KEGG or MetaCyc, so a group may be only a fragment of its pathway.
Gene identifiers with a prefix, such as rpe:RPE_1761, appear to be sequence matches in KEGG and can belong to other species.

- Selenate + ATP <=> PPi + Adenylylselenate in the cytosol. ATP:selenate adenylyltransferase (EC 2.7.7.4), encoded by rpe:RPE_1761 or azt:TSH58p_03810 or abq:ABAZ39_06030 or pmob:HG718_01310 or gak:X907_0578.
- Selenite + 3 NADPH + 4 H+ <=> Selenide + 3 H2O + 3 NADP in the cytosol. Hydrogen selenide:NADP+ oxidoreductase (EC 1.8.1.-, 1.8.1.9), encoded by gvg:HMPREF0421_20118 or cmr:Cycma_1744 or tvo:TVG1183005 or tsm:ASU32_13775.
- Methylselenic acid + 2 NADPH + 3 H+ <=> Methaneselenol + 2 H2O + 2 NADP in the cytosol. methaneselenol:NADP+ oxidoreductase (EC 1.8.1.9), encoded by gvg:HMPREF0421_20118 or cmr:Cycma_1744 or tvo:TVG1183005 or tsm:ASU32_13775.
- 5-Methyltetrahydropteroyltri-L-glutamate + Selenohomocysteine <=> Tetrahydropteroyltri-L-glutamate + Selenomethionine in the cytosol. 5-methyltetrahydropteroyltri-L-glutamate:L-selenohomocysteine Se-methyltransferase (EC 2.1.1.13, 2.1.1.14), encoded by daa:AKL17_2636 or gvh:HMPREF9231_0819.